Pathway: Fatty acid metabolism - Okeanomitos corallinicola
KEGG pathway ocf01212
Organism: Okeanomitos corallinicola (Prokaryotes > Bacteria > Cyanobacteriota > Okeanomitos)
Projected from a reference pathway through KEGG orthologs, so not all of it need apply to this organism.
Only part of this genome's gene assignments is listed here.
Class: Pathway map

Fatty acid biosynthesis, elongation (module M00083, complete in this genome)
Step 1: Acetyl-[acyl-carrier protein] + Malonyl-[acyl-carrier protein] => Acetoacetyl-[acp]. Reaction R04355.
Step 2: Acetoacetyl-[acp] => (3R)-3-Hydroxybutanoyl-[acyl-carrier protein]. (3R)-3-Hydroxybutanoyl-[acyl-carrier protein] + NADP+ <=> Acetoacetyl-[acp] + NADPH + H+ (R04533, EC 1.1.1.100). Catalysed by 3-oxoacyl-[acyl-carrier protein] reductase: fabG (WJM97_16375).
Step 3: (3R)-3-Hydroxybutanoyl-[acyl-carrier protein] => But-2-enoyl-[acyl-carrier protein]. (3R)-3-Hydroxybutanoyl-[acyl-carrier protein] <=> But-2-enoyl-[acyl-carrier protein] + H2O (R04428, EC 4.2.1.59). Catalysed by 3-hydroxyacyl-[acyl-carrier-protein] dehydratase: fabZ (WJM97_10025).
Step 4: But-2-enoyl-[acyl-carrier protein] => Butyryl-[acp]. Butyryl-[acp] + NAD+ <=> But-2-enoyl-[acyl-carrier protein] + NADH + H+ (R04429, EC 1.3.1.9). Catalysed by enoyl-[acyl-carrier protein] reductase I: fabI (WJM97_11845). Alternatively: Butyryl-[acp] + NADP+ <=> But-2-enoyl-[acyl-carrier protein] + NADPH + H+ (R04430, EC 1.3.1.10). Catalysed by enoyl-[acyl-carrier protein] reductase I: fabI.
Step 5: Butyryl-[acp] + Malonyl-[acyl-carrier protein] => 3-Oxohexanoyl-[acp]. Reaction R04952.
Step 6: 3-Oxohexanoyl-[acp] => (3R)-3-Hydroxyhexanoyl-[acyl-carrier protein]. (3R)-3-Hydroxyhexanoyl-[acyl-carrier protein] + NADP+ <=> 3-Oxohexanoyl-[acp] + NADPH + H+ (R04953, EC 1.1.1.100). Catalysed by 3-oxoacyl-[acyl-carrier protein] reductase: fabG.
Step 7: (3R)-3-Hydroxyhexanoyl-[acyl-carrier protein] => trans-Hex-2-enoyl-[acp]. (3R)-3-Hydroxyhexanoyl-[acyl-carrier protein] <=> trans-Hex-2-enoyl-[acp] + H2O (R04954, EC 4.2.1.59). Catalysed by 3-hydroxyacyl-[acyl-carrier-protein] dehydratase: fabZ.
Step 8: trans-Hex-2-enoyl-[acp] => Hexanoyl-[acp]. Hexanoyl-[acp] + NAD+ <=> trans-Hex-2-enoyl-[acp] + NADH + H+ (R04955, EC 1.3.1.9). Catalysed by enoyl-[acyl-carrier protein] reductase I: fabI. Alternatively: Hexanoyl-[acp] + NADP+ <=> trans-Hex-2-enoyl-[acp] + NADPH + H+ (R04956, EC 1.3.1.10). Catalysed by enoyl-[acyl-carrier protein] reductase I: fabI.
Step 9: Hexanoyl-[acp] + Malonyl-[acyl-carrier protein] => 3-Oxooctanoyl-[acp]. Reaction R04957.
Step 10: 3-Oxooctanoyl-[acp] => (3R)-3-Hydroxyoctanoyl-[acyl-carrier protein]. (3R)-3-Hydroxyoctanoyl-[acyl-carrier protein] + NADP+ <=> 3-Oxooctanoyl-[acp] + NADPH + H+ (R04536, EC 1.1.1.100). Catalysed by 3-oxoacyl-[acyl-carrier protein] reductase: fabG.
Step 11: (3R)-3-Hydroxyoctanoyl-[acyl-carrier protein] => trans-Oct-2-enoyl-[acp]. (3R)-3-Hydroxyoctanoyl-[acyl-carrier protein] <=> trans-Oct-2-enoyl-[acp] + H2O (R04537, EC 4.2.1.59). Catalysed by 3-hydroxyacyl-[acyl-carrier-protein] dehydratase: fabZ.
Step 12: trans-Oct-2-enoyl-[acp] => Octanoyl-[acp]. Octanoyl-[acp] + NAD+ <=> trans-Oct-2-enoyl-[acp] + NADH + H+ (R04958, EC 1.3.1.9). Catalysed by enoyl-[acyl-carrier protein] reductase I: fabI. Alternatively: Octanoyl-[acp] + NADP+ <=> trans-Oct-2-enoyl-[acp] + NADPH + H+ (R04959, EC 1.3.1.10). Catalysed by enoyl-[acyl-carrier protein] reductase I: fabI.
Step 13: Octanoyl-[acp] + Malonyl-[acyl-carrier protein] => 3-Oxodecanoyl-[acp]. Reaction R04960.
Step 14: 3-Oxodecanoyl-[acp] => (3R)-3-Hydroxydecanoyl-[acyl-carrier protein]. (3R)-3-Hydroxydecanoyl-[acyl-carrier protein] + NADP+ <=> 3-Oxodecanoyl-[acp] + NADPH (R04534, EC 1.1.1.100). Catalysed by 3-oxoacyl-[acyl-carrier protein] reductase: fabG.
Step 15: (3R)-3-Hydroxydecanoyl-[acyl-carrier protein] => trans-Dec-2-enoyl-[acp]. (3R)-3-Hydroxydecanoyl-[acyl-carrier protein] <=> trans-Dec-2-enoyl-[acp] + H2O (R04535, EC 4.2.1.59). Catalysed by 3-hydroxyacyl-[acyl-carrier-protein] dehydratase: fabZ.
Step 16: trans-Dec-2-enoyl-[acp] => Decanoyl-[acp]. Decanoyl-[acp] + NAD+ <=> trans-Dec-2-enoyl-[acp] + NADH + H+ (R04961, EC 1.3.1.9). Catalysed by enoyl-[acyl-carrier protein] reductase I: fabI. Alternatively: Decanoyl-[acp] + NADP+ <=> trans-Dec-2-enoyl-[acp] + NADPH + H+ (R04962, EC 1.3.1.10). Catalysed by enoyl-[acyl-carrier protein] reductase I: fabI.
Step 17: Decanoyl-[acp] + Malonyl-[acyl-carrier protein] => 3-Oxododecanoyl-[acp]. Reaction R04963.
Step 18: 3-Oxododecanoyl-[acp] => (3R)-3-Hydroxydodecanoyl-[acyl-carrier protein]. (3R)-3-Hydroxydodecanoyl-[acyl-carrier protein] + NADP+ <=> 3-Oxododecanoyl-[acp] + NADPH + H+ (R04964, EC 1.1.1.100). Catalysed by 3-oxoacyl-[acyl-carrier protein] reductase: fabG.
Step 19: (3R)-3-Hydroxydodecanoyl-[acyl-carrier protein] => trans-Dodec-2-enoyl-[acp]. (3R)-3-Hydroxydodecanoyl-[acyl-carrier protein] <=> trans-Dodec-2-enoyl-[acp] + H2O (R04965, EC 4.2.1.59). Catalysed by 3-hydroxyacyl-[acyl-carrier-protein] dehydratase: fabZ.
Step 20: trans-Dodec-2-enoyl-[acp] => Dodecanoyl-[acyl-carrier protein]. Dodecanoyl-[acyl-carrier protein] + NAD+ <=> trans-Dodec-2-enoyl-[acp] + NADH + H+ (R04724, EC 1.3.1.9). Catalysed by enoyl-[acyl-carrier protein] reductase I: fabI. Alternatively: Dodecanoyl-[acyl-carrier protein] + NADP+ <=> trans-Dodec-2-enoyl-[acp] + NADPH + H+ (R04725, EC 1.3.1.10). Catalysed by enoyl-[acyl-carrier protein] reductase I: fabI.
Step 21: Dodecanoyl-[acyl-carrier protein] + Malonyl-[acyl-carrier protein] => 3-Oxotetradecanoyl-[acp]. Reaction R04726.
Step 22: 3-Oxotetradecanoyl-[acp] => (3R)-3-Hydroxytetradecanoyl-[acyl-carrier protein]. (3R)-3-Hydroxytetradecanoyl-[acyl-carrier protein] + NADP+ <=> 3-Oxotetradecanoyl-[acp] + NADPH + H+ (R04566, EC 1.1.1.100). Catalysed by 3-oxoacyl-[acyl-carrier protein] reductase: fabG.
Step 23: (3R)-3-Hydroxytetradecanoyl-[acyl-carrier protein] => trans-Tetradec-2-enoyl-[acp]. (3R)-3-Hydroxytetradecanoyl-[acyl-carrier protein] <=> trans-Tetradec-2-enoyl-[acp] + H2O (R04568, EC 4.2.1.59). Catalysed by 3-hydroxyacyl-[acyl-carrier-protein] dehydratase: fabZ.
Step 24: trans-Tetradec-2-enoyl-[acp] => Tetradecanoyl-[acp]. Tetradecanoyl-[acp] + NAD+ <=> trans-Tetradec-2-enoyl-[acp] + NADH + H+ (R04966, EC 1.3.1.9). Catalysed by enoyl-[acyl-carrier protein] reductase I: fabI. Alternatively: Tetradecanoyl-[acp] + NADP+ <=> trans-Tetradec-2-enoyl-[acp] + NADPH + H+ (R04967, EC 1.3.1.10). Catalysed by enoyl-[acyl-carrier protein] reductase I: fabI.
Step 25: Tetradecanoyl-[acp] + Malonyl-[acyl-carrier protein] => 3-Oxohexadecanoyl-[acp]. Reaction R04968.
Step 26: 3-Oxohexadecanoyl-[acp] => (3R)-3-Hydroxypalmitoyl-[acyl-carrier protein]. (3R)-3-Hydroxypalmitoyl-[acyl-carrier protein] + NADP+ <=> 3-Oxohexadecanoyl-[acp] + NADPH + H+ (R04543, EC 1.1.1.100). Catalysed by 3-oxoacyl-[acyl-carrier protein] reductase: fabG.
Step 27: (3R)-3-Hydroxypalmitoyl-[acyl-carrier protein] => trans-Hexadec-2-enoyl-[acp]. (3R)-3-Hydroxypalmitoyl-[acyl-carrier protein] <=> trans-Hexadec-2-enoyl-[acp] + H2O (R04544, EC 4.2.1.59). Catalysed by 3-hydroxyacyl-[acyl-carrier-protein] dehydratase: fabZ.
Step 28: trans-Hexadec-2-enoyl-[acp] => Hexadecanoyl-[acp]. Hexadecanoyl-[acp] + NAD+ <=> trans-Hexadec-2-enoyl-[acp] + NADH + H+ (R04969, EC 1.3.1.9). Catalysed by enoyl-[acyl-carrier protein] reductase I: fabI. Alternatively: Hexadecanoyl-[acp] + NADP+ <=> trans-Hexadec-2-enoyl-[acp] + NADPH + H+ (R04970, EC 1.3.1.10). Catalysed by enoyl-[acyl-carrier protein] reductase I: fabI.

Further reactions
- Acetyl-CoA => Malonyl-CoA. ATP + Acetyl-CoA + HCO3- <=> ADP + Orthophosphate + Malonyl-CoA (R00742, EC 6.4.1.2). Catalysed by acetyl-CoA carboxylase, biotin carboxylase subunit: accC (WJM97_01435); acetyl-CoA carboxylase carboxyl transferase subunit beta: accD (WJM97_12165); acetyl-CoA carboxylase biotin carboxyl carrier protein: accB (WJM97_05755).
- Malonyl-CoA => Malonyl-[acyl-carrier protein]. Malonyl-CoA + Acyl-carrier protein <=> CoA + Malonyl-[acyl-carrier protein] (R01626, EC 2.3.1.39). Catalysed by [acyl-carrier-protein] S-malonyltransferase: fabD (WJM97_06840).
- Hexadecanoic acid => Palmitoyl-CoA. ATP + Hexadecanoic acid + CoA <=> AMP + Palmitoyl-CoA + Diphosphate (R01280, EC 6.2.1.3). Catalysed by long-chain-fatty-acid---CoA ligase: WJM97_22200.
- 3-Oxostearoyl-[acp] => (3R)-3-Hydroxyoctadecanoyl-[acyl-carrier protein]. 3-Oxostearoyl-[acp] + NADPH + H+ <=> (3R)-3-Hydroxyoctadecanoyl-[acyl-carrier protein] + NADP+ (R07763, EC 1.1.1.100). Catalysed by 3-oxoacyl-[acyl-carrier protein] reductase: fabG.
- (3R)-3-Hydroxyoctadecanoyl-[acyl-carrier protein] => (2E)-Octadecenoyl-[acp]. (3R)-3-Hydroxyoctadecanoyl-[acyl-carrier protein] <=> (2E)-Octadecenoyl-[acp] + H2O (R07764, EC 2.3.1.-, 4.2.1.-). Catalysed by 3-hydroxyacyl-[acyl-carrier-protein] dehydratase: fabZ.
- (2E)-Octadecenoyl-[acp] => Octadecanoyl-[acyl-carrier protein]. (2E)-Octadecenoyl-[acp] + NADH + H+ <=> Octadecanoyl-[acyl-carrier protein] + NAD+ (R07765, EC 1.3.1.9). Catalysed by enoyl-[acyl-carrier protein] reductase I: fabI.

Modules complete in this genome
- beta-Oxidation, acyl-CoA synthesis (M00086)
- Fatty acid biosynthesis, elongation (M00083)
